One subsystem of AGORA2 Paenibacillus sp HGH0039, a genome-scale metabolic model of Paenibacillus sp HGH0039, version 2.01: 9 reactions and 10 genes.
Reactions are grouped by the subsystem they have in other AGORA2 strains.

- 2 Acetyl-CoA ⇌ Acetoacetyl-CoA + CoA in the cytoplasm. Acetyl Coenzyme A C-Acetyltransferase (EC 2.3.1.9), encoded by HMPREF1207_RS03065 or HMPREF1207_RS08870 or HMPREF1207_RS03065 or HMPREF1207_RS08870.
- chorismate + L-glutamine → anthranilate + L-glutamate + H+ + Pyruvate in the cytoplasm. anthranilate synthase (EC 4.1.3.27), encoded by HMPREF1207_RS28115 and HMPREF1207_RS22450.
- anthranilate + 5-Phospho-alpha-D-ribose 1-diphosphate → Diphosphate + N-(5-Phospho-D-ribosyl)anthranilate in the cytoplasm. anthranilate phosphoribosyltransferase (EC 2.4.2.18), encoded by HMPREF1207_RS22455.
- N-(5-Phospho-D-ribosyl)anthranilate ⇌ 1-(2-Carboxyphenylamino)-1-deoxy-D-ribulose 5-phosphate in the cytoplasm. phosphoribosylanthranilate isomerase (EC 5.3.1.24), encoded by HMPREF1207_RS22465.
- 1-(2-Carboxyphenylamino)-1-deoxy-D-ribulose 5-phosphate + H+ → C-(3-Indolyl)-glycerol 3-phosphate + CO2 + H2O in the cytoplasm. indole-3-glycerol-phosphate synthase (EC 4.1.1.48), encoded by HMPREF1207_RS22460.
- C-(3-Indolyl)-glycerol 3-phosphate + L-serine → Glyceraldehyde 3-phosphate + H2O + L-tryptophan in the cytoplasm. tryptophan synthase (indoleglycerol phosphate) (EC 4.2.1.20), encoded by HMPREF1207_RS22475 and (HMPREF1207_RS22470 or HMPREF1207_RS12825).
- C-(3-Indolyl)-glycerol 3-phosphate ⇌ Glyceraldehyde 3-phosphate + Indole in the cytoplasm. (1S,2R)-1-C-(indol-3-yl)glycerol 3-phosphate (EC 4.2.1.20), encoded by HMPREF1207_RS22475 and (HMPREF1207_RS12825 or HMPREF1207_RS22470).
- Indole + L-serine → H2O + L-tryptophan in the cytoplasm. tryptophan synthase (indole) (EC 4.2.1.122, 4.2.1.20), encoded by (HMPREF1207_RS12825 or HMPREF1207_RS22470) and HMPREF1207_RS22475.
- chorismate + Ammonium → anthranilate + H2O + H+ + Pyruvate in the cytoplasm. anthranilate synthase 2 (EC 4.1.3.27), encoded by HMPREF1207_RS22450 and HMPREF1207_RS28115.

Genes: HMPREF1207_RS03065, HMPREF1207_RS08870, HMPREF1207_RS22455, HMPREF1207_RS28115, HMPREF1207_RS22450, HMPREF1207_RS22460, HMPREF1207_RS22465, HMPREF1207_RS22475, HMPREF1207_RS22470, HMPREF1207_RS12825

Subsystem: Tryptophan metabolism